One subsystem of NparisiiERTm1 (maureencarey/paradigm), a genome-scale metabolic model of an organism or community that the file does not name: 12 reactions and 8 genes.
The model file names no subsystems; reactions are grouped by the subsystem or pathway that their identifiers have in BiGG, VMH, KEGG or MetaCyc, so a group may be only a fragment of its pathway.

1. Glucose 6-phosphate dehydrogenase, EC 1.1.1.363, 1.1.1.49
   D-Glucose 6-phosphate + NADP+ → 6-phospho-D-glucono-1,5-lactone + H+ + NADPH  (cytoplasm)
   Genes: NEPG_00939-t26_1-p1

2. 6-phosphogluconolactonase, EC 3.1.1.31
   6-phospho-D-glucono-1,5-lactone + H2O → 6-Phospho-D-gluconate + H+  (cytoplasm)
   Genes: NEPG_01787-t26_1-p1

3. Phosphogluconate dehydrogenase, EC 1.1.1.351, 1.1.1.44
   6-Phospho-D-gluconate + NADP+ → CO2 + NADPH + D-Ribulose 5-phosphate  (cytoplasm)
   Genes: NEPG_00997-t26_1-p1

4. Ribulose 5-phosphate 3-epimerase, EC 5.1.3.1
   D-Ribulose 5-phosphate → D-Xylulose 5-phosphate  (cytoplasm)
   Genes: NEPG_00814-t26_1-p1

5. Transketolase, EC 2.2.1.1
   Alpha-D-Ribose 5-phosphate + D-Xylulose 5-phosphate → Glyceraldehyde 3-phosphate + Sedoheptulose 7-phosphate  (cytoplasm)
   Genes: NEPG_02232-t26_1-p1

6. Transaldolase, EC 2.2.1.2
   Glyceraldehyde 3-phosphate + Sedoheptulose 7-phosphate → D-Erythrose 4-phosphate + D-Fructose 6-phosphate  (cytoplasm)
   Genes: NEPG_00487

7. Transketolase, EC 2.2.1.1
   D-Erythrose 4-phosphate + D-Xylulose 5-phosphate → D-Fructose 6-phosphate + Glyceraldehyde 3-phosphate  (cytoplasm)
   Genes: NEPG_02232-t26_1-p1

8. Transaldolase, EC 2.2.1.2
   Glyceraldehyde 3-phosphate + Sedoheptulose 7-phosphate → D-Erythrose 4-phosphate + Beta-D-Fructose 6-phosphate  (cytoplasm)
   Genes: NEPG_00487

9. Phosphofructokinase (s7p), EC 2.7.1.11
   ATP + Sedoheptulose 7-phosphate → ADP + H+ + Sedoheptulose 1,7-bisphosphate  (cytoplasm)
   Genes: (NEPG_01496-t26_1-p1 and NEPG_01496-t26_1-p1) or NEPG_01496-t26_1-p1

10. Ribulose 5-Phosphate 3-Epimerase
   2 D-Ribulose 5-phosphate → 2 D-Xylulose 5-phosphate  (cytoplasm)

11. 6-Phosphogluconolactonase
   3 6-phospho-D-glucono-1,5-lactone + 3 H2O → 3 6-Phospho-D-gluconate + 3 H+  (cytoplasm)

12. Xylitol:NAD oxidoreductase Pentose and glucuronate interconversions EC:1.1.1.15, EC 1.1.1.10, 1.1.1.14
   NAD+ + Xylitol → H+ + NADH + L-Xylulose  (cytoplasm)
   Genes: NEPG_02165

Subsystem: Pentose phosphate pathway